Organism: Saccharomyces cerevisiae
Category: Metabolic

## Summary
The biosynthesis of cardiolipin (CL) begins in the endoplasmic reticulum. Glycerone phosphate interacts with an NADPH resulting in the release of NADP and glycerol 3-phosphate. Glycerol 3-phosphate reacts with glycerol-3-phosphate O-acyltransferase resulting in the release of 1-acyl-sn-glycerol 3-phosphate (lysophosphatidic acid or LysoPA). The resulting compound reacts with an acyl-CoA via lysophosphatidate acyltransferase, resulting in the release of a phosphatidic acid (PA or 1,2-diacyl-sn-glycerol 3-phosphate). Phosphatidic acid is transported to the mitochondrial outer membrane. Once in, it gets transported into the mitochondrial inner membrane. The phosphatidic acid reacts with cytidine triphosphate through a phosphatidate cytidyltransferase resulting in the release of a CDP-diacylglycerol (CDP-DG). The resulting compound reacts with a glycerol 3-phosphate through a CDP-diacylglycerol-glycerol-3-phosphate 3-phosphatidyltransferase resulting in the release of cytidine monophosphate and phosphatidylglycerophosphate (PGP). PGP reacts with phosphatidylglycerophosphatase GEP4 resulting in the release of phosphatidylglycerol (PG). PG reacts with a CDP-DG through a cardiolipin synthase resulting in the release of CL and cytidine monophosphate. Cardiolipin remodelling begins with the removal of an acyl chain to form 1-monolysocardiolipin (1-MLCL) via the lipase Cld1p. This is followed by the enzyme Taz1p transferring an acyl chain from a phospholipid (e.g. phosphatidylcholine) to reform cardiolipin.

## Reactions
1. Hydrogen Ion + Glycerone phosphate + NADPH => NADP + Glycerol 3-phosphate
2. (2E)-Hexadecenoyl-CoA + Glycerol 3-phosphate => Coenzyme A + 1-palmitoylglycerol 3-phosphate; catalysed by Glycerol-3-phosphate O-acyltransferase (GPT2, SCT1)
3. Palmityl-CoA + 1-palmitoylglycerol 3-phosphate => Coenzyme A + PA(14:1(9Z)/16:1(11Z)); catalysed by oleoyl-CoA: lysophosphatidate acyltransferase (LOA1, ALE1, TGL4, SLC1, TGL5)
4. Transport: PA(14:1(9Z)/16:1(11Z)) [Mitochondrial Outer Membrane] => PA(14:1(9Z)/16:1(11Z)) [Inner Membrane]; transporter: Ups1/Mdm35p heterodimer (UPS1, MDM35)
5. Transport: PA(14:1(9Z)/16:1(11Z)) [Endoplasmic Reticulum] => PA(14:1(9Z)/16:1(11Z)) [Mitochondrial Outer Membrane]; transporter: ERMES COMPLEX (MMM1, MDM12, MDM10, MDM34)
6. Cytidine triphosphate + Hydrogen Ion + PA(14:1(9Z)/16:1(11Z)) => Pyrophosphate + CDP-DG(14:1(9Z)/16:1(11Z)); catalysed by Phosphatidate cytidylyltransferase (CDS1, TAM41); EC 2.7.7.41
7. CDP-DG(14:1(9Z)/16:1(11Z)) + Glycerol 3-phosphate => Cytidine monophosphate + Hydrogen Ion + PGP(14:1(9Z)/16:1(11Z)); catalysed by CDP-diacylglycerol--glycerol-3-phosphate 3-phosphatidyltransferase (PGS1); EC 2.7.8.5
8. Water + PGP(14:1(9Z)/16:1(11Z)) => PG(14:1(9Z)/16:1(11Z)) + Phosphate; catalysed by Phosphatidylglycerophosphatase GEP4, mitochondrial (GEP4); EC 3.1.3.27
9. PG(14:1(9Z)/16:1(11Z)) + CDP-DG(18:1(11Z)/18:1(9Z)) => Cytidine monophosphate + Hydrogen Ion + CL(14:1(9Z)/16:1(11Z)/18:1(11Z)/18:1(9Z)); catalysed by Cardiolipin synthase (CMP-forming) (CRD1); EC 2.7.8.41
10. CL(14:1(9Z)/16:1(11Z)/18:1(11Z)/18:1(9Z)) => CL(14:1(9Z)/16:1(11Z)/18:1(11Z)/18:1(9Z)) (the change is not specified)
11. CL(14:1(9Z)/16:1(11Z)/18:1(11Z)/18:1(9Z)) => 1-MLCL(0:0/16:0/16:0/16:0); catalysed by lipase Cldp1 (CENPK1137D_3078)
12. 1-MLCL(0:0/16:0/16:0/16:0) => 2-MLCL(16:0/16:0/16:0/0:0)
13. 2-MLCL(16:0/16:0/16:0/0:0) => 2-MLCL(16:0/16:0/16:0/0:0) (the change is not specified)
14. 2-MLCL(16:0/16:0/16:0/0:0) => CL(14:1(9Z)/16:1(11Z)/18:1(11Z)/18:1(9Z)); catalysed by transacylase Taz1p (CENPK1137D_1833)

## Proteins
Glycerol-3-phosphate O-acyltransferase 2 (GPT2, P36148); Glycerol-3-phosphate O-acyltransferase 1 (SCT1, P32784); acyl-CoA:lyso-phospholipid acyltransferase (ALE1, Q08548); Probable 1-acyl-sn-glycerol-3-phosphate acyltransferase (SLC1, P33333); Lipase 4 (TGL4, P36165); Lysophosphatidic acid:oleoyl-CoA acyltransferase 1 (LOA1, Q06508); Lipase 5 (TGL5, Q12043); CDP-diacylglycerol--glycerol-3-phosphate 3-phosphatidyltransferase (PGS1, P25578); Phosphatidate cytidylyltransferase, mitochondrial (TAM41, P53230); Phosphatidylglycerophosphatase GEP4, mitochondrial (GEP4, P38812); Protein UPS1, mitochondrial (UPS1, Q05776); Mitochondrial distribution and morphology protein 34 (MDM34, P53083); Phosphatidate cytidylyltransferase (CDS1, P38221); Mitochondrial distribution and morphology protein 35 (MDM35, O60200); Maintenance of mitochondrial morphology protein 1 (MMM1, P41800); Mitochondrial distribution and morphology protein 10 (MDM10, P18409); Mitochondrial distribution and morphology protein 12 (MDM12, Q92328); Cardiolipin synthase (CMP-forming) (CRD1, Q07560); lipase Cldp1 (CENPK1137D_3078, N1P9W4); transacylase Taz1p (CENPK1137D_1833, N1NWI7)

## Metabolites
(2E)-Hexadecenoyl-CoA; 1-MLCL(0:0/16:0/16:0/16:0); 1-palmitoylglycerol 3-phosphate; 2-MLCL(16:0/16:0/16:0/0:0); CDP-DG(14:1(9Z)/16:1(11Z)); CDP-DG(18:1(11Z)/18:1(9Z)); CL(14:1(9Z)/16:1(11Z)/18:1(11Z)/18:1(9Z)); Coenzyme A; Cytidine monophosphate; Cytidine triphosphate; Glycerol 3-phosphate; Glycerone phosphate; Hydrogen Ion; NADP; NADPH; PA(14:1(9Z)/16:1(11Z)); PG(14:1(9Z)/16:1(11Z)); PGP(14:1(9Z)/16:1(11Z)); Palmityl-CoA; Phosphate; Pyrophosphate; Water

Pathway: Cardiolipin Biosynthesis CL(14:1(9Z)/16:1(11Z)/18:1(11Z)/18:1(9Z)) (SMP0010284, PW011142)